Butanoate metabolism in an organism or community that the file does not name
Subsystem of 796 (emmaatlls/git_repository_emma), a genome-scale metabolic model of an organism or community that the file does not name. It holds 15 reactions and 20 genes.
The model file names no subsystems; reactions are grouped by the subsystem or pathway that their identifiers have in BiGG, VMH, KEGG or MetaCyc, so a group may be only a fragment of its pathway.

- (R)-3-Hydroxybutanoate + NAD+ <=> Acetoacetate + H+ + NADH in the cytosol. 3-HYDROXYBUTYRATE-DEHYDROGENASE-RXN (EC 1.1.1.30), encoded by CPMLCC_03892 or CPMLCC_04865.
- R R 2 3 Butanediol + NAD+ <=> R Acetoin + H+ + NADH in the cytosol. R R  butanediol dehydrogenase (EC 1.1.1.4), encoded by CPMLCC_02896.
- R Acetoin + NAD+ => Diacetyl + H+ + NADH in the cytosol. Acetoin dehydrogenase (EC 1.1.1.303), encoded by CPMLCC_00763 or CPMLCC_03751 or CPMLCC_04871.
- Diacetyl + NADH + H+ => R Acetoin + NAD+ in the cytosol. ACTD_1, encoded by CPMLCC_02149.
- R Acetoin + NADP+ => Diacetyl + H+ + NADPH in the cytosol. Acetoin dehydrogenase, encoded by CPMLCC_00763 or CPMLCC_04871.
- Diacetyl + NADH + H+ => S-acetoin + NAD+ in the cytosol. SAOR, encoded by CPMLCC_02149.
- Acetaldehyde + Acetyl-CoA + H+ + NADH <=> S-acetoin + CoA + NAD+ in the cytosol. AAAN, no gene assigned.
- Butanal + H+ + NADH <=> 1-Butanol + NAD+ in the cytosol. Butanol synthase (EC 1.1.1.-), encoded by CPMLCC_03552 or CPMLCC_04320 or CPMLCC_04489.
- Butanal + H+ + NADPH => 1-Butanol + NADP+ in the cytosol. Butanol synthase (NADPH) (EC 1.1.1.-, 1.1.1.1, 1.1.1.188, 1.1.1.2, 1.1.1.21), no gene assigned.
- ATP + Butyrate (n-C4:0) <=> ADP + Butanoyl phosphate in the cytosol. Butyrate kinase (EC 2.7.2.7), no gene assigned.
- Butanoyl-CoA + Phosphate <=> Butanoyl phosphate + CoA in the cytosol. Phosphate butyryltransferase (EC 2.3.1.19), no gene assigned.
- CO2 + H2O <=> H+ + Bicarbonate in the cytosol. HCO3 equilibration reaction (EC 4.2.1.1), encoded by CPMLCC_03654 or CPMLCC_03657 or CPMLCC_04128 or CPMLCC_04129 (can also be spontaneous).
- Hydroxymethylglutaryl CoA => Acetoacetate + Acetyl-CoA in the cytosol. HMGL_2, encoded by CPMLCC_01181 or CPMLCC_01259 or CPMLCC_03439 or CPMLCC_04002 or CPMLCC_04866.
- Crotonoyl-CoA + H+ + NADPH => Butanoyl-CoA + NADP+ in the cytosol. T2ECR, encoded by CPMLCC_02954.
- 4 H+ + Vinylacetyl-CoA <=> Crotonyl-CoA in the cytosol. VACOAI_2, no gene assigned.

Genes: CPMLCC_00763, CPMLCC_03751, CPMLCC_04871, CPMLCC_02149, CPMLCC_03892, CPMLCC_04865, CPMLCC_02896, CPMLCC_03552, CPMLCC_04320, CPMLCC_04489, CPMLCC_03654, CPMLCC_03657, CPMLCC_04128, CPMLCC_04129, CPMLCC_01181, CPMLCC_01259, CPMLCC_03439, CPMLCC_04002, CPMLCC_04866, CPMLCC_02954